# Carbon fixation pathways in prokaryotes - Corynebacterium diphtheriae 241
KEGG pathway cdp00720
Organism: Corynebacterium diphtheriae 241 (Prokaryotes > Bacteria > Actinomycetota > Corynebacterium)
Derived from the reference map by orthology, which does not show that the pathway is active here.
Class: Metabolism > Energy metabolism

Carbon fixation is an important pathway for autotrophs living in various environments. Plants and cyanobacteria fix CO2 as organic compounds using solar energy mainly by the reductive pentose phosphate cycle (also called Calvin cycle, Calvin-Benson cycle, or Calvin-Benson-Bassham cycle). There are, at least, five additional carbon fixation pathways known to exist in autotrophic bacteria and archaea, which differ in reducing compounds, energy source, and oxygen sensitivity of enzymes. (i) The reductive citric acid cycle (Arnon-Buchanan cycle) is found in microaerophiles and anaerobes, such as green sulfur bacteria. In one complete turn of this cycle, four molecules of CO2 are fixed by the enzymes that are sensitive to oxygen, resulting in the production of one molecule of oxaloacetate, which is itself an intermediate of the cycle. (ii) The reductive acetyl-CoA pathway (Wood-Ljungdahl pathway) is found in strictly anaerobic bacteria and archaea (Proteobacteria, Planctomycetes, Spirochaetes, and Euryarchaeota), some of which are methane-forming. A bifunctional enzyme, carbon monoxide dehydrogenase/acetyl-CoA synthase, catalyzes the reactions from CO2 to CO and from CO2 to a methyl group, and then to generate acetyl-CoA. (iii) The 3-hydroxypropionate bicycle is found in some green non-sulphur bacteria of the family Chloroflexaceae. In one complete turn of this bicycle, three molecules of bicarbonate are converted into one molecule of pyruvate. In addition, this bicycle provides the secondary benefit of useful intermediates for biosynthesis: acetyl-CoA, glyoxylate, and succinyl-CoA. (iv) The hydroxypropionate-hydroxybutyrate cycle is found in aerobic Crenarchaeota, Acidianus, Metallosphaera, and Sulfolobales. Some of the intermediates and the carboxylation reactions are the same as in the 3-hydroxypropionate bicycle. One complete turn of this cycle generates two molecules of acetyl-CoA, one of which is reutilized in the the cycle and the other is removed for cell material biosynthesis. (v) The dicarboxylate-hydroxybutyrate cycle was named after its intermediates: succinate (a kind of dicarboxylate) and hydroxybutyrate. This cycle has been found only in Ignicoccus hospitals, a strictly anaerobic hyperthermophilic archaea. Recent genome study suggests that this cycle may exist in Desulfurococcales (to which Ignicoccus belongs) and Thermoproteales (a taxon close to the origin of archaea). The first half of the cycle, from acetyl-CoA to succinate-CoA, corresponds to the reductive citric acid cycle and the latter half of the cycle, from succinate-CoA to two molecules of acetyl-CoA, corresponds to the hydroxypropionate-hydroxybutyrate cycle.

## Phosphate acetyltransferase-acetate kinase pathway, acetyl-CoA => acetate (module M00579, complete in this genome)
1) Acetyl-CoA <=> Acetyl phosphate. Acetyl-CoA + Orthophosphate <=> CoA + Acetyl phosphate (R00230, EC 2.3.1.8). Catalysed by phosphate acetyltransferase: pta (CD241_1951).
2) Acetyl phosphate <=> Acetate. ATP + Acetate <=> ADP + Acetyl phosphate (R00315, EC 2.7.2.1). Catalysed by acetate kinase: ackA (CD241_1950).

## Reductive citrate cycle (Arnon-Buchanan cycle) (module M00173, partly present)
1) Acetyl-CoA => Pyruvate. Reaction R01196 or R10866. No gene is listed for this step.
2) Pyruvate => Phosphoenolpyruvate. Reaction R00199 or R00206. No gene is listed for this step.
3) Phosphoenolpyruvate => Oxaloacetate. Orthophosphate + Oxaloacetate <=> H2O + Phosphoenolpyruvate + CO2 (R00345, EC 4.1.1.31). Catalysed by phosphoenolpyruvate carboxylase: ppc (CD241_1033).
  Alternative to steps 2-3: Pyruvate => Oxaloacetate. ATP + Pyruvate + HCO3- <=> ADP + Orthophosphate + Oxaloacetate (R00344, EC 6.4.1.1). Catalysed by pyruvate carboxylase: pyc (CD241_0586).
4) Oxaloacetate => (S)-Malate. (S)-Malate + NAD+ <=> Oxaloacetate + NADH + H+ (R00342, EC 1.1.1.37). Catalysed by malate dehydrogenase: mdh (CD241_1719).
5) (S)-Malate <=> Fumarate. (S)-Malate <=> Fumarate + H2O (R01082, EC 4.2.1.2). Catalysed by fumarate hydratase, class II: fum (CD241_0844).
6) Fumarate <=> Succinate. Quinone + Succinate <=> Hydroquinone + Fumarate (R02164, EC 1.3.5.1). Catalysed by succinate dehydrogenase flavoprotein subunit: sdhA (CD241_0310); succinate dehydrogenase iron-sulfur subunit: sdhC (CD241_0311); succinate dehydrogenase cytochrome b subunit: sdhB (CD241_0309).
7) Succinate => Succinyl-CoA. Reaction R00405. No gene is listed for this step.
8) Succinyl-CoA => 2-Oxoglutarate. Reaction R01197. No gene is listed for this step.
9) 2-Oxoglutarate => Isocitrate. Isocitrate + NADP+ <=> 2-Oxoglutarate + CO2 + NADPH + H+ (R00267, EC 1.1.1.42). Catalysed by isocitrate dehydrogenase: icd (CD241_0570).
10) Isocitrate => cis-Aconitate. Isocitrate <=> cis-Aconitate + H2O (R01900, EC 4.2.1.3). Catalysed by aconitate hydratase: acn (CD241_1214).
11) cis-Aconitate => Citrate. Citrate <=> cis-Aconitate + H2O (R01325, EC 4.2.1.3). Catalysed by aconitate hydratase: acn.
12) Citrate => (3S)-Citryl-CoA. Reaction R01322. No gene is listed for this step.
13) (3S)-Citryl-CoA => Oxaloacetate + Acetyl-CoA. Reaction R00354. No gene is listed for this step.

## Further reactions
  (S)-Methylmalonyl-CoA => (R)-Methylmalonyl-CoA. (R)-Methylmalonyl-CoA <=> (S)-Methylmalonyl-CoA (R02765, EC 5.1.99.1). Catalysed by methylmalonyl-CoA/ethylmalonyl-CoA epimerase: CD241_0965.
  (R)-Methylmalonyl-CoA <=> Succinyl-CoA (R00833, EC 5.4.99.2). Catalysed by methylmalonyl-CoA mutase: sbm (CD241_1203), CD241_1204.
  Formate + Tetrahydrofolate => 10-Formyltetrahydrofolate. Tetrahydrofolate + Formate + ATP <=> ADP + Orthophosphate + 10-Formyltetrahydrofolate (R00943, EC 6.3.4.3). Catalysed by formate--tetrahydrofolate ligase: fhs (CD241_1183).
  10-Formyltetrahydrofolate => 5,10-Methenyltetrahydrofolate. 5,10-Methenyltetrahydrofolate + H2O <=> 10-Formyltetrahydrofolate + H+ (R01655, EC 3.5.4.9). Catalysed by methylenetetrahydrofolate dehydrogenase (NADP+) / methenyltetrahydrofolate cyclohydrolase: folD (CD241_0558).
  5,10-Methenyltetrahydrofolate => 5,10-Methylenetetrahydrofolate. 5,10-Methylenetetrahydrofolate + NADP+ <=> 5,10-Methenyltetrahydrofolate + NADPH (R01220, EC 1.5.1.5). Catalysed by methylenetetrahydrofolate dehydrogenase (NADP+) / methenyltetrahydrofolate cyclohydrolase: folD.
  5,10-Methylenetetrahydrofolate => 5-Methyltetrahydrofolate. 5-Methyltetrahydrofolate + NAD+ <=> 5,10-Methylenetetrahydrofolate + NADH + H+ (R07168, EC 1.5.1.54). Catalysed by methylenetetrahydrofolate reductase (NADH): metF (CD241_1547).

## Modules complete in this genome
  Phosphate acetyltransferase-acetate kinase pathway, acetyl-CoA => acetate (M00579)
